One subsystem of Path2Models BMID000000142375, a genome-scale metabolic model of Mycoplasma fermentans (strain ATCC 19989 / NBRC 14854 / NCTC 10117 / PG18): 1 reaction and 1 gene.
The model assigns no subsystems; reactions are grouped by the KEGG pathway of their KEGG reaction, so a group may be only a fragment of its pathway. Arrows are two-way because the pipeline did not curate directions.

- H(+) + beta-D-glucose 6-phosphate(2-) + ADP ⇌ ATP + D-glucopyranose in the intracellular. ATP:D-glucose 6-phosphotransferase (EC 2.7.1.1, 2.7.1.2), encoded by MBIO_0731.

Subsystem: Butirosin and neomycin biosynthesis